Cardiolipin Biosynthesis CL(i-12:0/i-22:0/i-24:0/a-17:0)[rac] (SMP0490775)

Organism: Homo sapiens
Category: Metabolite Pathway / Metabolic

Description:
Cardiolipin (CL) is an important component of the inner mitochondrial membrane where it constitutes about 20% of the total lipid composition. It is essential for the optimal function of numerous enzymes that are involved in mitochondrial energy metabolism (Wikipedia). Cardiolipin biosynthesis occurs mainly in the mitochondria, but there also exists an alternative synthesis route for CDP-diacylglycerol that takes place in the endoplasmic reticulum. This second route may supplement this pathway. All membrane-localized enzymes are coloured dark green in the image. First, dihydroxyacetone phosphate (or glycerone phosphate) from glycolysis is used by the cytosolic enzyme glycerol-3-phosphate dehydrogenase [NAD(+)] to synthesize sn-glycerol 3-phosphate. Second, the mitochondrial outer membrane enzyme glycerol-3-phosphate acyltransferase esterifies an acyl-group to the sn-1 position of sn-glycerol 3-phosphate to form 1-acyl-sn-glycerol 3-phosphate (lysophosphatidic acid or LPA). Third, the enzyme 1-acyl-sn-glycerol-3-phosphate acyltransferase converts LPA into phosphatidic acid (PA or 1,2-diacyl-sn-glycerol 3-phosphate) by esterifying an acyl-group to the sn-2 position of the glycerol backbone. PA is then transferred to the inner mitochondrial membrane to continue cardiolipin synthesis. Fourth, magnesium-dependent phosphatidate cytidylyltransferase catalyzes the conversion of PA into CDP-diacylglycerol. Fifth, CDP-diacylglycerol--glycerol-3-phosphate 3-phosphatidyltransferase synthesizes phosphatidylglycerophosphate (PGP). Sixth, phosphatidylglycerophosphatase and protein-tyrosine phosphatase dephosphorylates PGP to form phosphatidylglycerol (PG). Last, cardiolipin synthase catalyzes the synthesis of cardiolipin by transferring a phosphatidyl group from a second CDP-diacylglycerol to PG. It requires a divalent metal cation cofactor.

Reactions among these elements:
1. Dihydroxyacetone phosphate + NADH => Glycerol 3-phosphate + NAD; catalysed by Glycerol-3-phosphate dehydrogenase [NAD(+)], cytoplasmic (GPD1)
2. Isododecanoyl-CoA + Glycerol 3-phosphate => Coenzyme A + LysoPA(i-12:0/0:0); catalysed by Glycerol-3-phosphate acyltransferase (GPAM)
3. LysoPA(i-12:0/0:0) + Isodocosanoyl-CoA => PA(i-12:0/i-22:0) + Coenzyme A; catalysed by 1-Acyl-sn-glycerol-3-phosphate acyltransferase epsilon (AGPAT5)
4. Cytidine triphosphate + PA(i-12:0/i-22:0) => Pyrophosphate + CDP-DG(i-12:0/i-22:0); catalysed by Phosphatidate cytidylyltransferase 2 (CDS2)
5. CDP-DG(i-12:0/i-22:0) + Glycerol 3-phosphate => PGP(i-12:0/i-22:0) + Cytidine monophosphate; catalysed by CDP-diacylglycerol--glycerol-3-phosphate 3-phosphatidyltransferase, mitochondrial (PGS1)

Proteins:
Glycerol-3-phosphate dehydrogenase [NAD(+)], cytoplasmic (GPD1, P21695); 1-Acyl-sn-glycerol-3-phosphate acyltransferase epsilon (AGPAT5, Q9NUQ2); Phosphatidate cytidylyltransferase 2 (CDS2, O95674); CDP-diacylglycerol--glycerol-3-phosphate 3-phosphatidyltransferase, mitochondrial (PGS1, Q32NB8); Phosphatidylglycerophosphatase and protein-tyrosine phosphatase 1 (PTPMT1, Q8WUK0); Cardiolipin synthase (CRLS1, Q9UJA2); Glycerol-3-phosphate acyltransferase

Genes in the diagram:
GPAM

Metabolites:
CDP-DG(i-12:0/i-22:0); CDP-DG(i-24:0/a-17:0); Coenzyme A; Cytidine monophosphate; Cytidine triphosphate; Dihydroxyacetone phosphate; Glycerol 3-phosphate; Hydrogen Ion; Isodocosanoyl-CoA; Isododecanoyl-CoA; LysoPA(i-12:0/0:0); NAD; NADH; PA(i-12:0/i-22:0); PG(16:0/16:0); PGP(i-12:0/i-22:0); Phosphate; Pyrophosphate; Water

References:
PMID 16678169, PMID 21173190, PMID 22409430, PMID 18238778, PMID 24549054, PMID 7772607, PMID 14702039, PMID 17974005